One subsystem of HMR2 (ImNotaGit/MTA), a genome-scale metabolic model of Homo sapiens: 98 reactions and 64 genes.

1. HMR_3809, EC 2.1.3.3
   citrulline + Pi ⇌ carbamoyl-phosphate + ornithine  (mitochondria)
   Genes: OTC

2. HMR_3807, EC 2.6.1.13
   AKG + ornithine ⇌ glutamate + L-glutamate 5-semialdehyde  (mitochondria)
   Genes: OAT

3. HMR_3806, EC 1.5.1.12
   glutamate + H+ + NADH ⇌ H2O + L-glutamate 5-semialdehyde + NAD+  (mitochondria)
   Genes: ALDH4A1

4. HMR_3820, EC 1.5.1.12
   1-pyrroline-5-carboxylate + H2O ⇌ L-glutamate 5-semialdehyde  (mitochondria)
   Genes: ALDH4A1

5. HMR_3895, EC 2.7.2.11
   ATP + glutamate → ADP + glutamyl-5-phosphate  (mitochondria)
   Genes: ALDH18A1

6. HMR_3897, EC 1.2.1.41
   glutamyl-5-phosphate + H+ + NADPH → L-glutamate 5-semialdehyde + NADP+ + Pi  (mitochondria)
   Genes: ALDH18A1

7. HMR_8416
   acetyl-CoA + glutamate → CoA + N-acetyl-L-glutamate  (mitochondria)
   Genes: NAGS

8. HMR_3816, EC 3.5.3.1
   arginine + H2O → ornithine + urea  (cytosol)
   Genes: ARG2 or ARG1

9. HMR_4212, EC 4.1.1.17
   ornithine → CO2 + putrescine  (cytosol)
   Genes: ODC1

10. HMR_4075, EC 2.5.1.16
   putrescine + S-adenosylmethioninamine → 5-methylthioadenosine + H+ + spermidine  (cytosol)
   Genes: SRM

11. HMR_5384, EC 2.4.2.28
   5-methylthioadenosine + Pi → adenine + methylthioribose-1p  (cytosol)
   Genes: MTAP

12. HMR_4077, EC 2.5.1.16, 2.5.1.22
   S-adenosylmethioninamine + spermidine → 5-methylthioadenosine + H+ + spermine  (cytosol)
   Genes: SMS or SRM

13. HMR_6929, EC 2.3.1.57
   CoA + N1-acetylspermine ⇌ acetyl-CoA + spermine  (cytosol)
   Genes: SAT1 or SAT2

14. HMR_6938, EC 2.3.1.57
   CoA + N1-acetylspermidine ⇌ acetyl-CoA + spermidine  (cytosol)
   Genes: SAT1 or SAT2

15. HMR_6940
   CoA + N8-acetylspermidine ⇌ acetyl-CoA + spermidine  (cytosol)

16. HMR_6956
   CoA + N1,N12-diacetylspermine ⇌ acetyl-CoA + N1-acetylspermine  (cytosol)

17. HMR_6960
   CoA + N1,N8-diacetylspermidine ⇌ acetyl-CoA + N1-acetylspermidine  (cytosol)

18. HMR_8603, EC 2.3.1.57
   acetyl-CoA + putrescine → CoA + N-acetylputrescine  (cytosol)
   Genes: SAT1 or SAT2

19. HMR_8604, EC 1.4.3.4
   H2O + N-acetylputrescine + O2 → H2O2 + N4-acetylaminobutanal + NH3  (cytosol)
   Genes: AOC1 or MAOB or AOC3 or AOC2 or MAOA

20. HMR_8605, EC 1.2.1.3
   H2O + N4-acetylaminobutanal + NAD+ → 4-acetamidobutanoate + H+ + NADH  (cytosol)
   Genes: ALDH3A2 or ALDH2 or ALDH1B1 or ALDH9A1 or ALDH7A1

21. HMR_6961, EC 1.5.3.13, 1.5.3.16
   H2O + N1-acetylspermidine + O2 → acetamidopropanal + H2O2 + putrescine  (cytosol)
   Genes: SMOX or PAOX

22. HMR_8606, EC 1.4.3.22
   H2O + O2 + putrescine → 4-aminobutanal + H2O2 + NH3  (cytosol)
   Genes: AOC1 or AOC2

23. HMR_6958, EC 1.5.3.13, 1.5.3.16
   H2O + N1-acetylspermine + O2 → acetamidopropanal + H2O2 + spermidine  (cytosol)
   Genes: SMOX or PAOX

24. HMR_6941, EC 1.4.3.6, 1.4.3.21, 1.4.3.22
   H2O + O2 + spermidine → H2O2 + NH3 + spermidine monoaldehyde 1  (cytosol)
   Genes: AOC1 or AOC3 or AOC2

25. HMR_6947, EC 1.4.3.6, 1.4.3.21, 1.4.3.22
   H2O + O2 + spermidine monoaldehyde 1 → H2O2 + NH3 + spermidine dialdehyde  (cytosol)
   Genes: AOC1 or AOC3 or AOC2

26. HMR_6953, EC 1.2.1.-
   H2O + NAD+ + spermidine monoaldehyde 1 → H+ + NADH + putreanine  (cytosol)
   Genes: FAR2 or ALDH8A1 or FAR1

27. HMR_6944, EC 1.4.3.6, 1.4.3.21, 1.4.3.22
   H2O + O2 + spermidine → H2O2 + NH3 + spermidine monoaldehyde 2  (cytosol)
   Genes: AOC1 or AOC3 or AOC2

28. HMR_6950, EC 1.4.3.6, 1.4.3.21, 1.4.3.22
   H2O + O2 + spermidine monoaldehyde 2 → H2O2 + NH3 + spermidine dialdehyde  (cytosol)
   Genes: AOC1 or AOC3 or AOC2

29. HMR_6954, EC 1.2.1.-
   H2O + NAD+ + spermidine monoaldehyde 2 → H+ + isoputreanine + NADH  (cytosol)
   Genes: FAR2 or ALDH8A1 or FAR1

30. HMR_6965, EC 2.5.1.46
   dehydrospermidine + H+ + NADH ⇌ NAD+ + spermidine  (cytosol)
   Genes: DHPS

31. HMR_6967, EC 2.5.1.46
   1,3-diaminopropane + deoxyhypusine ⇌ lysine + spermidine  (cytosol)
   Genes: DHPS

32. HMR_6931, EC 1.4.3.6, 1.4.3.21, 1.4.3.22
   H2O + O2 + spermine → H2O2 + NH3 + spermine monoaldehyde  (cytosol)
   Genes: AOC1 or AOC3 or AOC2

33. HMR_6934, EC 1.4.3.6, 1.4.3.21, 1.4.3.22
   H2O + O2 + spermine monoaldehyde → H2O2 + NH3 + spermine dialdehyde  (cytosol)
   Genes: AOC1 or AOC3 or AOC2

34. HMR_6973, EC 1.2.1.-
   H+ + NADH + spermic acid 1 ⇌ H2O + NAD+ + spermine monoaldehyde  (cytosol)
   Genes: FAR2 or ALDH8A1 or FAR1

35. HMR_8425, EC 3.5.1.14
   H2O + N-acetylornithine ⇌ acetate + ornithine  (cytosol)
   Genes: ABHD14A-ACY1 or ACY1

36. HMR_3832, EC 3.5.3.6
   arginine + H2O → citrulline + NH3  (cytosol)

37. HMR_3956, EC 4.2.1.1
   CO2 + H2O → H+ + HCO3-  (mitochondria)
   Genes: CA5B or CA5A

38. HMR_4073, EC 4.1.1.50
   H+ + SAM → CO2 + S-adenosylmethioninamine  (cytosol)
   Genes: AMD1

39. HMR_4190, EC 1.14.13.39
   arginine + H+ + NADPH + O2 ⇌ H2O + N-(omega)-hydroxyarginine + NADP+  (cytosol)
   Genes: NOS2 or NOS1 or NOS3 or ENSG00000167494 or ENSG00000264216

40. HMR_3993, EC 1.14.13.39
   H+ + 2 N-(omega)-hydroxyarginine + NADPH + 2 O2 → 2 citrulline + 2 H2O + NADP+ + 2 NO  (cytosol)
   Genes: NOS2 or NOS1 or NOS3 or ENSG00000167494 or ENSG00000264216

41. HMR_4191, EC 4.1.1.19
   arginine → agmatine + CO2  (mitochondria)
   Genes: AZIN2

42. HMR_4424, EC 3.5.3.11
   agmatine + H2O → putrescine + urea  (mitochondria)
   Genes: AGMAT

43. L-Ornithine Carboxy-Lyase (Putrescine-Forming), EC 4.1.1.17
   ornithine → CO2 + putrescine  (extracellular)
   Genes: ODC1

44. HMR_4423, EC 1.4.3.10, 1.4.3.6
   H2O + O2 + putrescine → 4-aminobutanal + H2O2 + NH3  (extracellular)
   Genes: AOC1 or AOC3 or AOC2

45. HMR_4583, EC 2.1.1.2
   creatine + SAH ⇌ guanidinoacetate + SAM  (cytosol)
   Genes: GAMT

46. HMR_6932, EC 1.4.3.6, 1.4.3.21, 1.4.3.22
   H2O + O2 + spermine → H2O2 + NH3 + spermine monoaldehyde  (extracellular)
   Genes: AOC1 or AOC3 or AOC2

47. HMR_6935, EC 1.4.3.6, 1.4.3.21, 1.4.3.22
   H2O + O2 + spermine monoaldehyde → H2O2 + NH3 + spermine dialdehyde  (extracellular)
   Genes: AOC1 or AOC3 or AOC2

48. HMR_6942, EC 1.4.3.6, 1.4.3.21, 1.4.3.22
   H2O + O2 + spermidine → H2O2 + NH3 + spermidine monoaldehyde 1  (extracellular)
   Genes: AOC1 or AOC3 or AOC2

49. HMR_6948, EC 1.4.3.6, 1.4.3.21, 1.4.3.22
   H2O + O2 + spermidine monoaldehyde 1 → H2O2 + NH3 + spermidine dialdehyde  (extracellular)
   Genes: AOC1 or AOC3 or AOC2

50. HMR_6945, EC 1.4.3.6, 1.4.3.21, 1.4.3.22
   H2O + O2 + spermidine → H2O2 + NH3 + spermidine monoaldehyde 2  (extracellular)
   Genes: AOC1 or AOC3 or AOC2

51. HMR_6951, EC 1.4.3.6, 1.4.3.21, 1.4.3.22
   H2O + O2 + spermidine monoaldehyde 2 → H2O2 + NH3 + spermidine dialdehyde  (extracellular)
   Genes: AOC1 or AOC3 or AOC2

52. HMR_6955, EC 2.6.1.82
   1-pyrroline + H2O ⇌ 4-aminobutanal  (mitochondria)

53. HMR_4605, EC 1.2.1.3
   4-aminobutanal + H2O + NADP+ → 4-aminobutyrate + H+ + NADPH  (mitochondria)
   Genes: ALDH3A2 or ALDH2 or ALDH1B1 or ALDH9A1 or ALDH7A1

54. HMR_6957
   CoA + N1,N12-diacetylspermine ⇌ acetyl-CoA + N1-acetylspermine  (peroxisome)

55. HMR_6930, EC 2.3.1.57
   CoA + N1-acetylspermine ⇌ acetyl-CoA + spermine  (peroxisome)
   Genes: SAT1 or SAT2

56. HMR_6939, EC 2.3.1.57
   CoA + N1-acetylspermidine ⇌ acetyl-CoA + spermidine  (peroxisome)
   Genes: SAT1 or SAT2

57. HMR_6943, EC 1.4.3.6, 1.4.3.21, 1.4.3.22
   H2O + O2 + spermidine → H2O2 + NH3 + spermidine monoaldehyde 1  (peroxisome)
   Genes: AOC1 or AOC3 or AOC2

58. HMR_6949, EC 1.4.3.6, 1.4.3.21, 1.4.3.22
   H2O + O2 + spermidine monoaldehyde 1 → H2O2 + NH3 + spermidine dialdehyde  (peroxisome)
   Genes: AOC1 or AOC3 or AOC2

59. HMR_6946, EC 1.4.3.6, 1.4.3.21, 1.4.3.22
   H2O + O2 + spermidine → H2O2 + NH3 + spermidine monoaldehyde 2  (peroxisome)
   Genes: AOC1 or AOC3 or AOC2

60. HMR_6952, EC 1.4.3.6, 1.4.3.21, 1.4.3.22
   H2O + O2 + spermidine monoaldehyde 2 → H2O2 + NH3 + spermidine dialdehyde  (peroxisome)
   Genes: AOC1 or AOC3 or AOC2

61. HMR_6933, EC 1.4.3.6, 1.4.3.21, 1.4.3.22
   H2O + O2 + spermine → H2O2 + NH3 + spermine monoaldehyde  (peroxisome)
   Genes: AOC1 or AOC3 or AOC2

62. HMR_6936, EC 1.4.3.6, 1.4.3.21, 1.4.3.22
   H2O + O2 + spermine monoaldehyde → H2O2 + NH3 + spermine dialdehyde  (peroxisome)
   Genes: AOC1 or AOC3 or AOC2

63. HMR_6959, EC 1.5.3.13, 1.5.3.16
   H2O + N1-acetylspermine + O2 → acetamidopropanal + H2O2 + spermidine  (peroxisome)
   Genes: SMOX or PAOX

64. HMR_6963, EC 1.5.3.13, 1.5.3.16
   H2O + N1,N12-diacetylspermine + O2 → acetamidopropanal + H2O2 + N1-acetylspermidine  (cytosol)
   Genes: SMOX or PAOX

65. HMR_6964, EC 1.5.3.13, 1.5.3.16
   H2O + N1,N12-diacetylspermine + O2 → acetamidopropanal + H2O2 + N1-acetylspermidine  (peroxisome)
   Genes: SMOX or PAOX

66. HMR_6962, EC 1.5.3.13, 1.5.3.16
   H2O + N1-acetylspermidine + O2 → acetamidopropanal + H2O2 + putrescine  (peroxisome)
   Genes: SMOX or PAOX

67. HMR_6966, EC 2.5.1.46
   1,3-diaminopropane + 1-pyrroline ⇌ dehydrospermidine  (cytosol)
   Genes: DHPS

68. HMR_8426, EC 3.5.3.1
   arginine + H2O → ornithine + urea  (mitochondria)
   Genes: ARG2 or ARG1

69. HMR_8427, EC 2.7.3.2
   ADP + creatine-phosphate + 2 H+ ⇌ ATP + creatine  (mitochondria)
   Genes: CKM or CKMT2 or CKB or CKMT1A or CKMT1B

70. HMR_8431
   creatine-phosphate + 2 H+ → creatinine + Pi  (cytosol)

71. HMR_8432, EC 1.5.8.3
   FAD + sarcosine + THF → 5,10-methylene-THF + FADH2 + glycine  (mitochondria)
   Genes: SARDH

72. HMR_8607
   4-methylthio-2-oxobutanoic acid + glutamine + 2 H+ → glutamate + methionine  (cytosol)

73. HMR_8608, EC 1.4.3.3
   D-proline + O2 → 1-pyrroline-2-carboxylate + H2O2  (cytosol)
   Genes: DAO

74. HMR_3819, EC 1.5.1.12
   1-pyrroline-5-carboxylate + H2O ⇌ L-glutamate 5-semialdehyde  (cytosol)
   Genes: ALDH4A1

75. HMR_3833, EC 1.5.1.2
   1-pyrroline-5-carboxylate + H+ + NADPH → NADP+ + proline  (cytosol)
   Genes: PYCR3 or PYCR2 or PYCR1 or LEFTY1

76. HMR_4776, EC 1.14.11.2
   AKG + O2 + proline → CO2 + succinate + trans-4-hydroxy-L-proline  (cytosol)
   Genes: P4HA2 or P4HA1 or P4HA3

77. HMR_4778, EC 1.5.1.2
   NAD+ + trans-4-hydroxy-L-proline → H+ + L-1-pyrroline-3-hydroxy-5-carboxylate + NADH  (cytosol)
   Genes: PYCR3 or PYCR2 or PYCR1 or LEFTY1

78. HMR_4780, EC 1.5.1.2
   NADP+ + trans-4-hydroxy-L-proline → H+ + L-1-pyrroline-3-hydroxy-5-carboxylate + NADPH  (cytosol)
   Genes: PYCR3 or PYCR2 or PYCR1 or LEFTY1

79. HMR 4782, EC 1.5.99.-
   2 H+ + O2 + trans-4-hydroxy-L-proline → 2 H2O + L-1-pyrroline-3-hydroxy-5-carboxylate  (cytosol)

80. HMR_8610, EC 1.5.99.8
   FAD + proline → 1-pyrroline-5-carboxylate + FADH2  (cytosol)
   Genes: PRODH2

81. HMR_3835, EC 1.5.1.2
   1-pyrroline-5-carboxylate + H+ + NADH → NAD+ + proline  (cytosol)
   Genes: PYCR3 or PYCR2 or PYCR1 or LEFTY1

82. HMR_3837, EC 1.5.1.2
   1-pyrroline-5-carboxylate + H+ + NADH → NAD+ + proline  (mitochondria)
   Genes: PYCR3 or PYCR2 or PYCR1 or LEFTY1

83. HMR_3838, EC 1.5.99.8
   1-pyrroline-5-carboxylate + ubiquinol ⇌ proline + ubiquinone  (mitochondria)
   Genes: PRODH or PRODH2

84. L-Proline, 2-Oxoglutarate:Oxygen Oxidoreductase (4-Hydroxylating), EC 1.14.11.2
   AKG + O2 + proline → CO2 + succinate + trans-4-hydroxy-L-proline  (mitochondria)
   Genes: P4HA2 or P4HA1 or P4HA3

85. HMR_4779, EC 1.5.1.2
   NAD+ + trans-4-hydroxy-L-proline → H+ + L-1-pyrroline-3-hydroxy-5-carboxylate + NADH  (mitochondria)
   Genes: PYCR3 or PYCR2 or PYCR1 or LEFTY1

86. HMR_4784, EC 1.5.1.12
   2 H2O + L-1-pyrroline-3-hydroxy-5-carboxylate + NAD+ → H+ + L-erythro-4-hydroxyglutamate + NADH  (mitochondria)
   Genes: ALDH4A1

87. HMR_4786, EC 2.6.1.1, 2.6.1.23
   AKG + L-erythro-4-hydroxyglutamate → 4-hydroxy-2-oxoglutarate + glutamate  (mitochondria)
   Genes: GOT1 or GOT2

88. HMR_4787, EC 4.1.3.16
   4-hydroxy-2-oxoglutarate → glyoxalate + pyruvate  (mitochondria)
   Genes: HOGA1

89. HMR_8097, EC 1.5.1.12
   H+ + L-erythro-4-hydroxyglutamate + NADH ⇌ H2O + L-4-hydroxyglutamate semialdehyde + NAD+  (mitochondria)
   Genes: ALDH4A1

90. HMR_8096, EC 1.5.1.12
   H2O + L-1-pyrroline-3-hydroxy-5-carboxylate ⇌ L-4-hydroxyglutamate semialdehyde  (mitochondria)
   Genes: ALDH4A1

91. HMR_8098, EC 2.6.1.21
   L-erythro-4-hydroxyglutamate + OAA → 4-hydroxy-2-oxoglutarate + aspartate  (mitochondria)
   Genes: GOT2

92. HMR_4785, EC 1.5.1.12
   2 H2O + L-1-pyrroline-3-hydroxy-5-carboxylate + NADP+ → H+ + L-erythro-4-hydroxyglutamate + NADPH  (mitochondria)
   Genes: ALDH4A1

93. HMR_4781, EC 1.5.1.2
   NADP+ + trans-4-hydroxy-L-proline → H+ + L-1-pyrroline-3-hydroxy-5-carboxylate + NADPH  (mitochondria)
   Genes: PYCR3 or PYCR2 or PYCR1 or LEFTY1

94. HMR 4783, EC 1.5.99.-
   2 H+ + O2 + trans-4-hydroxy-L-proline → 2 H2O + L-1-pyrroline-3-hydroxy-5-carboxylate  (mitochondria)

95. HMR_8611, EC 1.5.99.8
   FAD + proline → 1-pyrroline-5-carboxylate + FADH2  (mitochondria)
   Genes: PRODH or PRODH2

96. HMR_8609, EC 1.5.1.2
   1-pyrroline-5-carboxylate + H+ + NADPH → NADP+ + proline  (mitochondria)
   Genes: PYCR3 or PYCR2 or PYCR1 or LEFTY1

97. HMR_4606, EC 6.3.2.11
   4-aminobutyrate + ATP + histidine → AMP + homocarnosine + PPi  (cytosol)
   Genes: CARNS1

98. HMR_4607, EC 3.4.13.18, 3.4.13.20
   H2O + homocarnosine → 4-aminobutyrate + histidine  (cytosol)
   Genes: CNDP2 or CNDP1

Subsystem: Arginine and proline metabolism